One subsystem of Model Exported from COBRA Toolbox (jensenlab/BacterAI), a genome-scale metabolic model of an organism or community that the file does not name: 12 reactions and 12 genes.
The model file names no subsystems; reactions are grouped by the subsystem or pathway that their identifiers have in BiGG, VMH, KEGG or MetaCyc, so a group may be only a fragment of its pathway.

1. D-Ribose 1,5-phosphomutase, EC 5.4.2.7
   Ribose 1-phosphate <=> ribose-5-phosphate  (cytosol)
   Genes: SGO_1264

2. ATP:D-ribose-5-phosphate pyrophosphotransferase, EC 2.7.6.1
   ATP + ribose-5-phosphate => AMP + H+ + PRPP  (cytosol)
   Genes: SGO_1224 or SGO_2106

3. D-Ribose-5-phosphate ketol-isomerase, EC 5.3.1.6
   D-Ribulose5-phosphate <=> ribose-5-phosphate  (cytosol)
   Genes: SGO_1265

4. Sedoheptulose-7-phosphate:D-glyceraldehyde-3-phosphate, EC 2.2.1.1
   Glyceraldehyde3-phosphate + Sedoheptulose7-phosphate <=> ribose-5-phosphate + D-Xylulose5-phosphate  (cytosol)
   Genes: SGO_Gap2

5. D-Ribulose-5-phosphate 3-epimerase, EC 5.1.3.1
   D-Xylulose5-phosphate <=> D-Ribulose5-phosphate  (cytosol)
   Genes: SGO_0198

6. D-Xylulose 5-phosphate D-glyceraldehyde-3-phosphate-lyase, EC 4.1.2.9
   Phosphate + D-Xylulose5-phosphate => H2O + Glyceraldehyde3-phosphate + Acetylphosphate  (cytosol)
   Genes: SGO_0312

7. 2-Deoxy-D-ribose-5-phosphate acetaldehyde-lyase, EC 4.1.2.4
   deoxyribose-5-phosphate <=> Acetaldehyde + Glyceraldehyde3-phosphate  (cytosol)
   Genes: SGO_1080

8. Sedoheptulose-7-phosphate:D-glyceraldehyde-3-phosphate, EC 2.2.1.2
   D-fructose-6-phosphate + D-Erythrose4-phosphate <=> Glyceraldehyde3-phosphate + Sedoheptulose7-phosphate  (cytosol)
   Genes: SGO_1787

9. 2-Deoxy-D-ribose 1-phosphate 1,5-phosphomutase, EC 5.4.2.7
   deoxyribose-5-phosphate <=> deoxyribose-1-phosphate  (cytosol)
   Genes: SGO_1264

10. 6-Phospho-D-glucono-1,5-lactone lactonohydrolase, EC 3.1.1.31
   H2O + D-Glucono-1,5-lactone 6-phosphate => H+ + 6-Phospho-D-gluconate  (cytosol)
   Genes: SGO_1422

11. 6-Phospho-D-gluconate:NADP+ 2-oxidoreductase (decarboxylating), EC 1.1.1.44
   NADP + 6-Phospho-D-gluconate => NADPH + CO2 + D-Ribulose5-phosphate  (cytosol)
   Genes: SGO_0503

12. glycerate kinase, EC 2.7.1.165
   ATP + D-Glycerate => ADP + H+ + 2-Phospho-D-glycerate  (cytosol)
   Genes: DK181_RS03740

Subsystem: Pentose phosphate pathway